AGORA2 Bacteroides sp D1: Tyrosine metabolism
Organism: Bacteroides sp D1
5 reactions and 11 genes.

1. Arogenate dehydrogenase (NAD+) (L_AROND), EC 1.3.1.43
   L-Arogenate + NAD+ ⇌ CO2 + NADH + L-tyrosine  (cytosol)
   Genes: 556258.5.2997_24.peg

2. 2-iminoacetate synthase (2IMZS)
   S-Adenosyl-L-methionine + NADPH + L-tyrosine ⇌ 5-Deoxyadenosine + H+ + Iminoglycine + L-methionine + NADP+ + p-Cresol  (cytosol)
   Genes: 556258.5.2789.peg or 556258.5.3674.peg

3. Tyrosine Transaminase (TYRTA), EC 2.6.1.1, 2.6.1.5, 2.6.1.57, 2.6.1.9
   2-Oxoglutarate + L-tyrosine ⇌ 3-(4-hydroxyphenyl)pyruvate + L-glutamate  (cytosol)
   Genes: 556258.5.1179_21.peg or 556258.5.1291_20.peg or 556258.5.2172_21.peg or 556258.5.2999_16_21.peg or 556258.5.2999_16_21.peg or 556258.5.3980_21.peg or 556258.5.4591_21.peg or 556258.5.92_20.peg

4. prephenate dehydrogenase (PPND), EC 1.3.1.12
   NAD+ + Prephenate → 3-(4-hydroxyphenyl)pyruvate + CO2 + NADH  (cytosol)
   Genes: 556258.5.2997_24.peg

5. PrephenateNADP+ oxidoreductase(decarboxylating) (PPND2), EC 1.3.1.13
   NADP+ + Prephenate → 3-(4-hydroxyphenyl)pyruvate + CO2 + NADPH  (cytosol)
   Genes: 556258.5.peg.2997

Genes: 556258.5.2789.peg, 556258.5.3674.peg, 556258.5.2997_24.peg, 556258.5.peg.2997, 556258.5.1179_21.peg, 556258.5.1291_20.peg, 556258.5.2172_21.peg, 556258.5.2999_16_21.peg, 556258.5.3980_21.peg, 556258.5.4591_21.peg, 556258.5.92_20.peg